Exchange and demand reactions in Neisseria meningitidis MC58
Subsystem of Neisseria meningitidis MC58 SEED model (ModelSEED/ProjectNotebooks), a genome-scale metabolic model of Neisseria meningitidis MC58. It holds 40 reactions.

Boundary reactions, extracellular, both ways: Mg; L-Methionine S-oxide; ocdca; Urea; Citrate; Thiamin; Na+; H+; H2S2O3; Zn2+; Co2+; HYXN; L-Proline; Ca2+; H2O; O2; D-Glucose; Palmitate; Cu2+; Glycine; Myristic acid; L-Lactate; CO2; L-Methionine; Sulfate; K+; L-methionine R-oxide; L-Glutamate; Spermidine; Uracil; Galactose; Cl-; Phosphate; NH3; fe3; D-Methionine; Putrescine; Fe2+; Mn2+.

Boundary reactions, cytosol, both ways: Biomass.